Fischerella-sp-NIES-3754 (paromita98/RECONSTRUCTION-OF-GENOME-SCALE-METABOLIC-MODEL): mycolate biosynthesis
Organism: an organism or community that the file does not name
59 reactions and 9 genes.

1. Dodecanoyl-[acyl-carrier protein]:malonyl-CoA C-acyltransferase(decarboxylating, oxoacyl- and enoyl-reducing), EC 1.3.1.9
   H+ + NADH + (2E)-Dodecenoyl-[acp] -> NAD + Dodecanoyl-ACP  (cytosol)
   Genes: NZ_AP017305_1_5526272_5525502

2. dodecanoyl-[acyl-carrier-protein]:malonyl-[acyl-carrier-protein] C-acyltransferase (decarboxylating), EC 2.3.1.179, 2.3.1.41
   H+ + Dodecanoyl-ACP + Malonyl-acyl-carrierprotein- -> CO2 + 3-oxotetradecanoyl-acp + ACP  (cytosol)
   Genes: NZ_AP017305_1_3548703_3549665 or NZ_AP017305_1_521563_522789

3. (3R)-3-Hydroxytetradecanoyl-[acyl-carrier-protein]:NADP+ oxidoreductase, EC 1.1.1.100
   NADP + HMA <-> H+ + NADPH + 3-oxotetradecanoyl-acp  (cytosol)
   Genes: NZ_AP017305_1_1519689_1518958

4. acetyl-CoA:[acyl-carrier-protein] S-acetyltransferase, EC 2.3.1.38
   Acetyl-CoA + ACP <-> CoA + Acetyl-ACP  (cytosol)
   Genes: (NZ_AP017305_1_2100580_2103834 or NZ_AP017305_1_2109265_2112561 or NZ_AP017305_1_2126984_2130127 or NZ_AP017305_1_2147716_2151312) and NZ_AP017305_1_2114000_2120422

5. Acyl-[acyl-carrier-protein]:malonyl-[acyl-carrier-protein] C-acyltransferase (decarboxylating), EC 2.3.1.179, 2.3.1.41
   H+ + Malonyl-acyl-carrierprotein- + Acetyl-ACP -> CO2 + Acetoacetyl-ACP + ACP  (cytosol)
   Genes: NZ_AP017305_1_3548703_3549665 or NZ_AP017305_1_521563_522789

6. (3R)-3-Hydroxybutanoyl-[acyl-carrier protein]:NADP+ oxidoreductase, EC 1.1.1.100
   NADP + (R)-3-Hydroxybutanoyl-[acyl-carrier protein] <-> H+ + NADPH + Acetoacetyl-ACP  (cytosol)
   Genes: NZ_AP017305_1_1519689_1518958

7. Malonyl-CoA:[acyl-carrier-protein] S-malonyltransferase, EC 2.3.1.39
   Malonyl-CoA + ACP -> CoA + Malonyl-acyl-carrierprotein-  (cytosol)

8. Octanoyl-[acyl-carrier protein]:malonyl-[acyl-carrier-protein] C-acyltransferase (decarboxylating), EC 2.3.1.179, 2.3.1.41
   H+ + Octanoyl-ACP + Malonyl-acyl-carrierprotein- -> CO2 + 3-oxodecanoyl-acp + ACP  (cytosol)
   Genes: NZ_AP017305_1_3548703_3549665 or NZ_AP017305_1_521563_522789

9. (3R)-3-Hydroxydecanoyl-[acyl-carrier-protein]:NADP+ oxidoreductase, EC 1.1.1.100
   H+ + NADPH + 3-oxodecanoyl-acp -> NADP + (R)-3-Hydroxydecanoyl-[acyl-carrier protein]  (cytosol)
   Genes: NZ_AP017305_1_1519689_1518958

10. (3R)-3-Hydroxybutanoyl-[acyl-carrier-protein] hydro-lyase, EC 4.2.1.59, 4.2.1.58, 4.2.1.60, 4.2.1.61
   (R)-3-Hydroxydecanoyl-[acyl-carrier protein] <-> H2O + (2E)-Decenoyl-[acp]  (cytosol)

11. Decanoyl-[acyl-carrier protein]:malonyl-CoA C-acyltransferase(decarboxylating, oxoacyl- and enoyl-reducing), EC 1.3.1.9
   H+ + NADH + (2E)-Decenoyl-[acp] -> NAD + Decanoyl-ACP  (cytosol)
   Genes: NZ_AP017305_1_5526272_5525502

12. Decanoyl-[acyl-carrier protein]:malonyl-[acyl-carrier-protein] C-acyltransferase (decarboxylating), EC 2.3.1.179, 2.3.1.41
   H+ + Decanoyl-ACP + Malonyl-acyl-carrierprotein- -> CO2 + 3-oxododecanoyl-acp + ACP  (cytosol)
   Genes: NZ_AP017305_1_3548703_3549665 or NZ_AP017305_1_521563_522789

13. (3R)-3-Hydroxydodecanoyl-[acyl-carrier-protein]:NADP+ oxidoreductase, EC 1.1.1.100
   NADP + D-3-Hydroxydodecanoyl-[acp] <-> H+ + NADPH + 3-oxododecanoyl-acp  (cytosol)
   Genes: NZ_AP017305_1_1519689_1518958

14. Tetradecanoyl-[acyl-carrier protein]:malonyl-[acyl-carrier-protein] C-acyltransferase (decarboxylating), EC 2.3.1.179, 2.3.1.41
   H+ + Myristoyl-ACP + Malonyl-acyl-carrierprotein- -> CO2 + 3-oxohexadecanoyl-acp + ACP  (cytosol)
   Genes: NZ_AP017305_1_3548703_3549665 or NZ_AP017305_1_521563_522789

15. (3R)-3-Hydroxypalmitoyl-[acyl-carrier-protein]:NADP+ oxidoreductase, EC 1.1.1.100
   NADP + R-3-hydroxypalmitoyl-acyl-carrierprotein- <-> H+ + NADPH + 3-oxohexadecanoyl-acp  (cytosol)
   Genes: NZ_AP017305_1_1519689_1518958

16. butyryl-[acyl-carrier protein]:malonyl-[acyl-carrier-protein] C-acyltransferase (decarboxylating), EC 2.3.1.179, 2.3.1.41
   H+ + Butyryl-ACP + Malonyl-acyl-carrierprotein- -> CO2 + 3-Oxohexanoyl-[acp] + ACP  (cytosol)
   Genes: NZ_AP017305_1_3548703_3549665 or NZ_AP017305_1_521563_522789

17. (3R)-3-Hydroxyhexanoyl-[acyl-carrier-protein]:NADP+ oxidoreductase, EC 1.1.1.100
   NADP + D-3-Hydroxyhexanoyl-[acp] <-> H+ + NADPH + 3-Oxohexanoyl-[acp]  (cytosol)
   Genes: NZ_AP017305_1_1519689_1518958

18. hexanoyl-[acyl-carrier protein]:malonyl-[acyl-carrier-protein] C-acyltransferase (decarboxylating), EC 2.3.1.179, 2.3.1.41
   H+ + Hexanoyl-ACP + Malonyl-acyl-carrierprotein- -> CO2 + 3-oxooctanoyl-acp + ACP  (cytosol)
   Genes: NZ_AP017305_1_3548703_3549665 or NZ_AP017305_1_521563_522789

19. (3R)-3-Hydroxyoctanoyl-[acyl-carrier-protein]:NADP+ oxidoreductase, EC 1.1.1.100
   NADP + (R)-3-Hydroxyoctanoyl-[acyl-carrier protein] <-> H+ + NADPH + 3-oxooctanoyl-acp  (cytosol)
   Genes: NZ_AP017305_1_1519689_1518958

20. 3-oxoacyl-[acyl-carrier-protein] synthase (n-C12:1), EC 2.3.1.179, 2.3.1.41
   H+ + Malonyl-acyl-carrierprotein- + cis-dec-3-enoyl-[acyl-carrier protein] -> CO2 + ACP + 3-oxo-cis-dodec-5-enoyl-[acyl-carrier protein]  (cytosol)
   Genes: NZ_AP017305_1_521563_522789

21. 3-oxoacyl-[acyl-carrier-protein] reductase (n-C12:1), EC 1.1.1.100
   H+ + NADPH + 3-oxo-cis-dodec-5-enoyl-[acyl-carrier protein] <-> NADP + (R)-3-hydroxy-cis-dodec-5-enoyl-[acyl-carrier protein]  (cytosol)
   Genes: NZ_AP017305_1_1519689_1518958

22. 3-hydroxyacyl-[acyl-carrier-protein] dehydratase (n-C12:1), EC 4.2.1.59, 4.2.1.58, 4.2.1.60, 4.2.1.61
   (R)-3-hydroxy-cis-dodec-5-enoyl-[acyl-carrier protein] -> H2O + trans-3-cis-5-dodecenoyl-[acyl-carrier protein]  (cytosol)

23. enoyl-[acyl-carrier-protein] reductase (NADH) (n-C12:1), EC 1.3.1.9
   H+ + NADH + trans-3-cis-5-dodecenoyl-[acyl-carrier protein] <-> NAD + cis-dodec-5-enoyl-[acyl-carrier protein]  (cytosol)
   Genes: NZ_AP017305_1_5526272_5525502

24. 3-oxoacyl-[acyl-carrier-protein] synthase (n-C14:1), EC 2.3.1.179, 2.3.1.41
   H+ + Malonyl-acyl-carrierprotein- + cis-dodec-5-enoyl-[acyl-carrier protein] -> CO2 + ACP + 3-oxo-cis-myristol-7-eoyl-[acyl-carrier protein]  (cytosol)
   Genes: NZ_AP017305_1_521563_522789

25. 3-oxoacyl-[acyl-carrier-protein] reductase (n-C14:1), EC 1.1.1.100
   H+ + NADPH + 3-oxo-cis-myristol-7-eoyl-[acyl-carrier protein] <-> NADP + (R)-3-hydroxy-cis-myristol-7-eoyl-[acyl-carrier protein]  (cytosol)
   Genes: NZ_AP017305_1_1519689_1518958

26. 3-hydroxyacyl-[acyl-carrier-protein] dehydratase (n-C14:1), EC 4.2.1.59, 4.2.1.58, 4.2.1.60, 4.2.1.61
   (R)-3-hydroxy-cis-myristol-7-eoyl-[acyl-carrier protein] -> H2O + trans-3-cis-7-myristoleoyl-[acyl-carrier protein]  (cytosol)

27. enoyl-[acyl-carrier-protein] reductase (NADH) (n-C14:1), EC 1.3.1.9
   H+ + NADH + trans-3-cis-7-myristoleoyl-[acyl-carrier protein] <-> NAD + Tetradecenoyl-ACP  (cytosol)
   Genes: NZ_AP017305_1_5526272_5525502

28. 3-oxoacyl-[acyl-carrier-protein] synthase (n-C16:1), EC 2.3.1.179, 2.3.1.41
   H+ + Malonyl-acyl-carrierprotein- + Tetradecenoyl-ACP -> CO2 + ACP + 3-oxo-cis-palm-9-eoyl-[acyl-carrier protein]  (cytosol)
   Genes: NZ_AP017305_1_521563_522789

29. 3-oxoacyl-[acyl-carrier-protein] reductase (n-C16:1), EC 1.1.1.100
   H+ + NADPH + 3-oxo-cis-palm-9-eoyl-[acyl-carrier protein] <-> NADP + (R)-3-hydroxy-cis-palm-9-eoyl-[acyl-carrier protein]  (cytosol)
   Genes: NZ_AP017305_1_1519689_1518958

30. 3-hydroxyacyl-[acyl-carrier-protein] dehydratase (n-C16:1), EC 4.2.1.59, 4.2.1.58, 4.2.1.60, 4.2.1.61
   (R)-3-hydroxy-cis-palm-9-eoyl-[acyl-carrier protein] -> H2O + trans-3-cis-9-palmitoleoyl-[acyl-carrier protein]  (cytosol)

31. enoyl-[acyl-carrier-protein] reductase (NADH) (n-C16:1), EC 1.3.1.9
   H+ + NADH + trans-3-cis-9-palmitoleoyl-[acyl-carrier protein] <-> NAD + Hexadecenoyl-ACP  (cytosol)
   Genes: NZ_AP017305_1_5526272_5525502

32. 3-oxoacyl-[acyl-carrier-protein] synthase (n-C18:1), EC 2.3.1.179, 2.3.1.41
   H+ + Malonyl-acyl-carrierprotein- + Hexadecenoyl-ACP -> CO2 + ACP + 3-oxo-cis-vacc-11-enoyl-[acyl-carrier protein]  (cytosol)
   Genes: NZ_AP017305_1_521563_522789

33. 3-oxoacyl-[acyl-carrier-protein] reductase (n-C18:1), EC 1.1.1.100
   H+ + NADPH + 3-oxo-cis-vacc-11-enoyl-[acyl-carrier protein] <-> NADP + (R)-3-hydroxy-cis-vacc-11-enoyl-[acyl-carrier protein]  (cytosol)
   Genes: NZ_AP017305_1_1519689_1518958

34. 3-hydroxyacyl-[acyl-carrier-protein] dehydratase (n-C18:1), EC 4.2.1.59, 4.2.1.58, 4.2.1.60, 4.2.1.61
   (R)-3-hydroxy-cis-vacc-11-enoyl-[acyl-carrier protein] -> H2O + trans-3-cis-11-vacceoyl-[acyl-carrier protein]  (cytosol)

35. enoyl-[acyl-carrier-protein] reductase (NADH) (n-C18:1), EC 1.3.1.9
   H+ + NADH + trans-3-cis-11-vacceoyl-[acyl-carrier protein] <-> NAD + Octadecenoyl-ACP  (cytosol)
   Genes: NZ_AP017305_1_5526272_5525502

36. 3-oxoacyl-[acyl-carrier-protein] synthase (n-C18:0), EC 2.3.1.179, 2.3.1.41
   H+ + Malonyl-acyl-carrierprotein- + Palmitoyl-ACP -> CO2 + ACP + 3-Oxooctadecanoyl-[acyl-carrier protein]  (cytosol)
   Genes: NZ_AP017305_1_521563_522789

37. 3-oxoacyl-[acyl-carrier-protein] reductase (n-C18:0), EC 1.1.1.100
   H+ + NADPH + 3-Oxooctadecanoyl-[acyl-carrier protein] <-> NADP + R-3-Hydroxyoctadecanoyl-acyl-carrierprotein-  (cytosol)
   Genes: NZ_AP017305_1_1519689_1518958

38. 3-hydroxyacyl-[acyl-carrier-protein] dehydratase (n-C18:0), EC 4.2.1.59, 4.2.1.58, 4.2.1.60, 4.2.1.61
   R-3-Hydroxyoctadecanoyl-acyl-carrierprotein- -> H2O + trans-octadec-2-enoyl-[acyl-carrier protein]  (cytosol)

39. b-ketoacyl synthetase (Iso-C14:0), EC 2.3.1.179, 2.3.1.41
   12 H+ + 8 NADPH + 4 Malonyl-acyl-carrierprotein- + Iso-C6:0 ACP -> 4 H2O + 4 CO2 + 8 NADP + 4 ACP + Iso-C14:0 ACP  (cytosol)
   Genes: NZ_AP017305_1_521563_522789

40. b-ketoacyl synthetase (Iso-C15:0), EC 2.3.1.179, 2.3.1.41
   12 H+ + 8 NADPH + 4 Malonyl-acyl-carrierprotein- + Iso-C7:0 ACP -> 4 H2O + 4 CO2 + 8 NADP + 4 ACP + iso-C15:0 ACP  (cytosol)
   Genes: NZ_AP017305_1_521563_522789

41. b-ketoacyl synthetase (C15:0), EC 2.3.1.179, 2.3.1.41
   15 H+ + 10 NADPH + 5 Malonyl-acyl-carrierprotein- + Fatty Acid (n-C5:0 ACP) -> 5 H2O + 5 CO2 + 10 NADP + 5 ACP + pentadecanoyl-ACP (n-C15:0ACP)  (cytosol)
   Genes: NZ_AP017305_1_521563_522789

42. b-ketoacyl synthetase (Iso-C16:0), EC 2.3.1.179, 2.3.1.41
   15 H+ + 10 NADPH + 5 Malonyl-acyl-carrierprotein- + Iso-C6:0 ACP -> 5 H2O + 5 CO2 + 10 NADP + 5 ACP + Iso-C16:0 ACP  (cytosol)
   Genes: NZ_AP017305_1_521563_522789

43. b-ketoacyl synthetase (C17:0), EC 2.3.1.179, 2.3.1.41
   18 H+ + 12 NADPH + 6 Malonyl-acyl-carrierprotein- + Fatty Acid (n-C5:0 ACP) -> 6 H2O + 6 CO2 + 12 NADP + 6 ACP + heptadecanoyl-ACP (n-C17:0ACP)  (cytosol)
   Genes: NZ_AP017305_1_521563_522789

44. MALONYL-ACPDECARBOX-RXN, EC 2.3.1.179, 2.3.1.41
   H+ + Malonyl-acyl-carrierprotein- -> CO2 + Acetyl-ACP  (cytosol)
   Genes: NZ_AP017305_1_521563_522789

45. (3R)-3-Hydroxybutanoyl-[acyl-carrier-protein] hydro-lyase, EC 4.2.1.59, 4.2.1.58, 4.2.1.60, 4.2.1.61
   (R)-3-Hydroxybutanoyl-[acyl-carrier protein] -> H2O + But-2-enoyl-[acyl-carrier protein]  (cytosol)

46. Butyryl-[acyl-carrier protein]:malonyl-CoA C-acyltransferase(decarboxylating, oxoacyl- and enoyl-reducing), EC 1.3.1.9
   H+ + NADH + But-2-enoyl-[acyl-carrier protein] -> NAD + Butyryl-ACP  (cytosol)
   Genes: NZ_AP017305_1_5526272_5525502

47. 3-hydroxyacyl-[acyl-carrier-protein] dehydratase (n-C4:0), EC 4.2.1.59, 4.2.1.58, 4.2.1.60, 4.2.1.61
   (R)-3-Hydroxyacyl-[acyl-carrier protein] <-> H2O + But-2-enoyl-[acyl-carrier protein]  (cytosol)

48. (3R)-3-Hydroxybutanoyl-[acyl-carrier-protein] hydro-lyase, EC 4.2.1.59, 4.2.1.58, 4.2.1.60, 4.2.1.61
   D-3-Hydroxyhexanoyl-[acp] <-> H2O + (2E)-Hexenoyl-[acp]  (cytosol)

49. Hexanoyl-[acyl-carrier protein]:malonyl-CoA C-acyltransferase(decarboxylating, oxoacyl- and enoyl-reducing), EC 1.3.1.9
   H+ + NADH + (2E)-Hexenoyl-[acp] -> NAD + Hexanoyl-ACP  (cytosol)
   Genes: NZ_AP017305_1_5526272_5525502

50. (3R)-3-Hydroxypalmitoyl-[acyl-carrier-protein] hydro-lyase, EC 4.2.1.59, 4.2.1.58, 4.2.1.60, 4.2.1.61
   R-3-hydroxypalmitoyl-acyl-carrierprotein- <-> H2O + (2E)-Hexadecenoyl-[acp]  (cytosol)

51. Hexadecanoyl-[acyl-carrier protein]:malonyl-CoA C-acyltransferase(decarboxylating, oxoacyl- and enoyl-reducing), EC 1.3.1.9
   H+ + NADH + (2E)-Hexadecenoyl-[acp] -> NAD + hexadecanoyl-acp  (cytosol)
   Genes: NZ_AP017305_1_5526272_5525502

52. trans hexadecenoyl-[acp] reductase, EC 1.3.1.9
   H+ + NADH + (2E)-Hexadecenoyl-[acp] -> NAD + Palmitoyl-ACP  (cytosol)
   Genes: NZ_AP017305_1_5526272_5525502

53. (3R)-3-Hydroxybutanoyl-[acyl-carrier-protein] hydro-lyase, EC 4.2.1.59, 4.2.1.58, 4.2.1.60, 4.2.1.61
   (R)-3-Hydroxyoctanoyl-[acyl-carrier protein] -> H2O + (2E)-Octenoyl-[acp]  (cytosol)

54. Octanoyl-[acyl-carrier protein]:malonyl-CoA C-acyltransferase(decarboxylating, oxoacyl- and enoyl-reducing), EC 1.3.1.9
   H+ + NADH + (2E)-Octenoyl-[acp] -> NAD + Octanoyl-ACP  (cytosol)
   Genes: NZ_AP017305_1_5526272_5525502

55. (3R)-3-Hydroxypalmitoyl-[acyl-carrier-protein] hydro-lyase, EC 4.2.1.59, 4.2.1.58, 4.2.1.60, 4.2.1.61
   HMA <-> H2O + (2E)-Tetradecenoyl-[acp]  (cytosol)

56. Tetradecanoyl-[acyl-carrier protein]:malonyl-CoA C-acyltransferase(decarboxylating, oxoacyl- and enoyl-reducing), EC 1.3.1.9
   H+ + NADH + (2E)-Tetradecenoyl-[acp] -> NAD + Myristoyl-ACP  (cytosol)
   Genes: NZ_AP017305_1_5526272_5525502

57. acyl-[acyl-carrier-protein]:NAD+ oxidoreductase, EC 1.3.1.9
   H+ + NADH + trans-2,3-Dehydroacyl-[acyl-carrier protein] -> NAD + Acyl-[acyl-carrier protein]  (cytosol)
   Genes: NZ_AP017305_1_5526272_5525502

58. (3R)-3-Hydroxypalmitoyl-[acyl-carrier protein] hydro-lyase, EC 4.2.1.59, 4.2.1.58, 4.2.1.60, 4.2.1.61
   R-3-hydroxypalmitoyl-acyl-carrierprotein- <-> H2O + 2-Hexadecenoyl-[acyl-carrier protein]  (cytosol)

59. rxn07579, EC 1.3.1.9
   H+ + NADH + (2E)-Octadecenoyl-[acp] -> NAD + Stearoyl-[acyl-carrier protein]  (cytosol)
   Genes: NZ_AP017305_1_5526272_5525502

Genes: NZ_AP017305_1_5526272_5525502, NZ_AP017305_1_1519689_1518958, NZ_AP017305_1_3548703_3549665, NZ_AP017305_1_521563_522789, NZ_AP017305_1_2100580_2103834, NZ_AP017305_1_2109265_2112561, NZ_AP017305_1_2126984_2130127, NZ_AP017305_1_2147716_2151312, NZ_AP017305_1_2114000_2120422